Gut microbiome atlas model msp_0538: Lysine degradation
Organism: Phascolarctobacterium succinatutens (metagenomic species pangenome msp_0538)
3 reactions.
The model file names no subsystems; reactions are grouped by the subsystem or pathway that their identifiers have in BiGG, VMH, KEGG or MetaCyc, so a group may be only a fragment of its pathway.

1. L-Lysine carboxy-lyase, EC 4.1.1.18
   L-Lysine + H+ -> CO2 + Cadaverine  (cytosol)

2. 5,10-Methylenetetrahydrofolate:glycine hydroxymethyltransferase, EC 2.1.2.1, 4.1.2.-
   Glycine + 4-Trimethylammoniobutanal <-> 3-Hydroxy-N6,N6,N6-trimethyl-L-lysine  (cytosol)

3. D-Lysine:2-oxocarboxylate aminotransferase, EC 2.6.1.21
   D-Lysine + 2-Oxo acid <-> H+ + 2-Oxo-6-aminocaproate + D-Amino acid  (cytosol)